Pentose and glucuronate interconversions in Delftia acidovorans (strain DSM 14801 / SPH-1)
Subsystem of Path2Models BMID000000141822, a genome-scale metabolic model of Delftia acidovorans (strain DSM 14801 / SPH-1). It holds 5 reactions and 11 genes.
The model assigns no subsystems; reactions are grouped by the KEGG pathway of their KEGG reaction, so a group may be only a fragment of its pathway. Arrows are two-way because the pipeline did not curate directions.

1. D-Ribulose-5-phosphate 3-epimerase, EC 5.1.3.1
   D-xylulose 5-phosphate(2-) ⇌ D-ribulose 5-phosphate(2-)  (intracellular)
   Genes: rpe [Daci_0722] or MetaCyc_GHK3_740_MONOMER
   KEGG R01529

2. D-arabinitol:NAD 4-oxidoreductase, EC 1.1.1.11
   H(+) + NADH(2-) + D-Xylulose ⇌ D-arabinitol + NAD(+)  (intracellular)
   Genes: dalD [Daci_5592]
   KEGG R05604

3. UTP:alpha-D-glucose-1-phosphate uridylyltransferase, EC 2.7.7.9
   H(+) + diphosphate(3-) + UDP-D-glucose(2-) ⇌ H(+) + UTP (3-) + alpha-D-glucose 1-phosphate(2-)  (intracellular)
   Genes: galU [Daci_2215] or MetaCyc_GHK3_2242_MONOMER
   KEGG R00289

4. D-altronate hydro-lyase (2-dehydro-3-deoxy-D-gluconate-forming), EC 4.2.1.7
   H2O + 2-dehydro-3-deoxy-D-gluconate ⇌ D-altronate  (intracellular)
   Genes: DACI_RS11735 [Daci_2347]
   KEGG R01540

5. 2,5-dioxopentanoate:NADP+ 5-oxidoreductase, EC 1.2.1.-, 1.2.1.26, 1.2.1.3
   H2O + NADP(+) + 2,5-dioxopentanoate ⇌ 2 H(+) + 2-oxoglutarate + NADPH  (intracellular)
   Genes: DACI_RS01235 [Daci_0247] or DACI_RS01670 [Daci_0333] or DACI_RS24665 [Daci_4882] or exaC [Daci_5650] or MetaCyc_GHK3_5801_MONOMER
   KEGG R00264